One subsystem of AGORA 1.03 Bifidobacterium longum longum JDM301, a genome-scale metabolic model of Bifidobacterium longum longum JDM301: 12 reactions and 14 genes.

1. 5-deoxyadenosine nuclosidase
   5-Deoxyadenosine + H2O => 5-deoxyribose + Adenine  (cytosol)

2. N-acetylornithine carbamoyltransferase
   N(2)-acetyl-L-ornithine + Carbamoyl phosphate => N-Acetyl-L-citrulline + phosphate  (cytosol)
   Genes: 759350.9.peg.665

3. acetylornithine transaminase, EC 2.6.1.11
   N(2)-acetyl-L-ornithine + 2-Oxoglutarate <=> 2-acetamido-5-oxopentanoate + L-glutamate(1-)  (cytosol)
   Genes: 759350.9.peg.664

4. glutamate 5-kinase, EC 2.7.2.11
   ATP + L-glutamate(1-) => ADP + L-Glutamate 5-phosphate  (cytosol)
   Genes: 759350.9.peg.1873

5. Glutamate-5-semialdehyde dehydrogenase, reversible
   L-Glutamate 5-phosphate + H+ + NADPH <=> L-Glutamate 5-semialdehyde + NADP+ + phosphate  (cytosol)
   Genes: 759350.9.peg.697

6. ornithine transacetylase, EC 2.3.1.35
   N(2)-acetyl-L-ornithine + L-glutamate(1-) <=> N-acetyl-L-glutamate(2-) + Ornithine  (cytosol)
   Genes: 759350.9.peg.653 or 759350.9.peg.662

7. acetylglutamate kinase, EC 2.7.2.8
   N-acetyl-L-glutamate(2-) + ATP => N-acetyl-L-gamma-glutamyl phosphate(3-) + ADP  (cytosol)
   Genes: 759350.9.peg.663

8. Adenosylmethionine decarboxylase
   S-Adenosyl-L-methionine + H+ <=> S-Adenosylmethioninamine + CO2  (cytosol)

9. L-Erythro-4-Hydroxyglutamate:2-Oxoglutarate Aminotransferase, EC 2.6.1.23
   2-Oxoglutarate + erythro-4-hydroxy-L-glutamate(1-) => 4-hydroxy-2-oxoglutarate(2-) + L-glutamate(1-)  (cytosol)
   Genes: 759350.9.peg.990 or 759350.9.peg.1092 or 759350.9.peg.12 or 759350.9.peg.1872

10. methylthioadenosine nucleosidase, EC 3.2.2.16, 3.2.2.9
   5-Methylthioadenosine + H2O => 5-Methylthio-D-ribose + Adenine  (cytosol)
   Genes: 759350.9.peg.353 and 759350.9.peg.353

11. L-ProlineNADP+ 5-oxidoreductase
   NADP+ + L-proline <=> 1-Pyrroline-5-carboxylate + 2 H+ + NADPH  (cytosol)
   Genes: 759350.9.peg.1440 or 759350.9.peg.827

12. L-ProlineNAD+ 5-Oxidoreductase, EC 1.5.1.2, 1.5.99.8
   NAD+ + L-proline => 1-Pyrroline-5-carboxylate + 2 H+ + NADH  (cytosol)
   Genes: 759350.9.peg.827 or 759350.9.peg.1440

Genes: 759350.9.peg.663, 759350.9.peg.665, 759350.9.peg.664, 759350.9.peg.990, 759350.9.peg.1092, 759350.9.peg.12, 759350.9.peg.1872, 759350.9.peg.697, 759350.9.peg.1873, 759350.9.peg.353, 759350.9.peg.653, 759350.9.peg.662, 759350.9.peg.1440, 759350.9.peg.827

Subsystem: Arginine and proline metabolism